L-glutamate biosynthesis I in Bifidobacterium adolescentis
Subsystem of protein (wtscott31/megasphaera-mjr8396c-gem), a genome-scale metabolic model of Bifidobacterium adolescentis. It holds 5 reactions and 5 genes.

- H2O + L-Glutamine → L-Glutamate + NH3 in the cytosol. L-Glutamine amidohydrolase (EC 3.5.1.38, 3.5.1.2), encoded by WP_003810827.1 or WP_038443781.1.
- H2O + NADP + L-Glutamate ⇌ H+ + NADPH + 2-Oxoglutarate + NH3 in the cytosol. L-Glutamate:NADP+ oxidoreductase (deaminating) (EC 1.4.1.3, 1.4.1.4), encoded by (WP_035011052.1 and WP_038444420.1) or WP_003807188.1.
- H2O + L-Asparagine → NH3 + L-Aspartate in the cytosol. L-Asparagine amidohydrolase (EC 3.5.1.38, 3.5.1.2), encoded by WP_003810827.1 or WP_038443781.1.
- L-Aspartate → NH3 + Fumarate in the cytosol. L-Aspartate ammonia-lyase (EC 3.5.1.38, 3.5.1.2), encoded by WP_003810827.1 or WP_038443781.1.
- H2O + D-Glutamine → NH3 + D-Glutamate in the cytosol. D-Glutamine amidohydrolase (EC 3.5.1.38, 3.5.1.2), encoded by WP_003810827.1 or WP_038443781.1.